One subsystem of filtered-Reactions.tbl (DriesClose/Validation-PaRMMoSaHN), a genome-scale metabolic model of an organism or community that the file does not name: 17 reactions and 5 genes.

1. Ethanol:NAD+ oxidoreductase, EC 1.1.1.1
   NAD + Ethanol <-> H+ + NADH + Acetaldehyde  (cytosol)
   Genes: KDHFCO_12640
   KEGG R00754; MetaNetX MNXR95725

2. Glycerol:NAD+ oxidoreductase, EC 1.1.1.1
   NAD + Glycerol <-> H+ + NADH + D-Glyceraldehyde  (cytosol)
   Genes: KDHFCO_01455 or KDHFCO_01865 or KDHFCO_06540 or KDHFCO_10675 or KDHFCO_12640
   KEGG R01036; MetaNetX MNXR95709

3. Retinol:NAD+ oxidoreductase, EC 1.1.1.1
   NAD + Retinol <-> H+ + NADH + Retinal  (cytosol)
   Genes: KDHFCO_12640
   KEGG R02124; MetaNetX MNXR103439

4. Propane-1,3-diol:NAD+ 1-oxidoreductase, EC 1.1.1.1
   H+ + NADH + Propanal <-> NAD + Optal  (cytosol)
   Genes: KDHFCO_12640
   KEGG R02377; MetaNetX MNXR95727

5. Phenylethylalcohol:NAD+ oxidoreductase, EC 1.1.1.1
   NAD + 2-phenylethanol <-> H+ + NADH + alpha-Tolualdehyde  (cytosol)
   Genes: KDHFCO_12640
   KEGG R02611; MetaNetX MNXR95722

6. 4-Hydroxyphenylethanol:NAD+ oxidoreductase, EC 1.1.1.1
   NAD + Tyrosol <-> H+ + NADH + 4-Hydroxyphenylacetaldehyde  (cytosol)
   Genes: KDHFCO_12640
   KEGG R04304; MetaNetX MNXR108795

7. rxn03282, EC 1.1.1.1
   NAD + 5beta-Cholestane-3alpha,7alpha,26-triol <-> H+ + NADH + 3alpha,7alpha-Dihydroxy-5beta-cholestan-26-al  (cytosol)
   Genes: KDHFCO_12640
   KEGG R04805; MetaNetX MNXR109129

8. 3,4-Dihydroxyphenylethyleneglycol:NAD+ oxidoreductase, EC 1.1.1.1
   NAD + 3,4-Dihydroxyphenylethyleneglycol <-> H+ + NADH + 3,4-Dihydroxymandelaldehyde  (cytosol)
   Genes: KDHFCO_12640
   KEGG R04880; MetaNetX MNXR94833

9. 3-Methylbutanol:NAD(P) oxidoreductase, EC 1.1.1.1
   NAD + Isoamyl alcohol <-> H+ + NADH + 3-Methylbutanal  (cytosol)
   Genes: KDHFCO_12640
   MetaNetX MNXR95720

10. 1-hydroxymethylnaphthalene:NAD+ oxidoreductase, EC 1.1.1.1
   NAD + 1-Naphthalenemethanol <-> H+ + NADH + 1-Naphthaldehyde  (cytosol)
   Genes: KDHFCO_12640
   KEGG R06917; MetaNetX MNXR110642

11. (2-naphthyl)methanol:NAD+ oxidoreductase, EC 1.1.1.1
   NAD + (2-Naphthyl)methanol <-> H+ + NADH + 2-Naphthaldehyde  (cytosol)
   Genes: KDHFCO_12640
   KEGG R06927; MetaNetX MNXR110652

12. Trichloroethanol:NAD+ oxidoreductase, EC 1.1.1.1
   H+ + NADH + Chloral hydrate -> H2O + NAD + Trichloroethanol  (cytosol)
   Genes: KDHFCO_12640
   KEGG R07105; MetaNetX MNXR110813

13. alcophosphamide:NAD+ oxidoreductase, EC 1.1.1.1
   H+ + NADH + Aldophosphamide <-> NAD + Alcophosphamide  (cytosol)
   Genes: KDHFCO_12640
   KEGG R08281; MetaNetX MNXR111836

14. 2-phenyl-1,3-propanediol monocarbamate:NAD+ oxidoreductase, EC 1.1.1.1
   NAD + 2-Phenyl-1,3-propanediol monocarbamate <-> H+ + NADH + 3-Carbamoyl-2-phenylpropionaldehyde  (cytosol)
   Genes: KDHFCO_12640
   KEGG R08306; MetaNetX MNXR111858

15. 4-hydroxy-5-phenyltetrahydro-1,3-oxazin-2-one:NAD+ oxidoreductase, EC 1.1.1.1
   NAD + 4-Hydroxy-5-phenyltetrahydro-1,3-oxazin-2-one <-> H+ + NADH + 5-Phenyl-1,3-oxazinane-2,4-dione  (cytosol)
   Genes: KDHFCO_12640
   KEGG R08310; MetaNetX MNXR111862

16. trans-3-Chloro-2-propene-1-ol:NAD+ oxidoreductase, EC 1.1.1.1
   NAD + trans-3-Chloro-2-propene-1-ol <-> H+ + NADH + 3-Chloroallyl aldehyde  (cytosol)
   Genes: KDHFCO_12640
   KEGG R05233; MetaNetX MNXR109409

17. cis-3-Chloro-2-propene-1-ol:NAD+ oxidoreductase, EC 1.1.1.1
   NAD + cis-3-Chloro-2-propene-1-ol <-> H+ + NADH + cis-3-Chloroallyl aldehyde  (cytosol)
   Genes: KDHFCO_12640
   KEGG R05234; MetaNetX MNXR109410

Genes: KDHFCO_12640, KDHFCO_01455, KDHFCO_01865, KDHFCO_06540, KDHFCO_10675

Subsystem: pyruvate fermentation to ethanol III